# Metabolic pathways - Candidatus Phytoplasma ziziphi
KEGG pathway pzi01100
Organism: Candidatus Phytoplasma ziziphi (Prokaryotes > Bacteria > Mycoplasmatota > Phytoplasma)
The steps and any description are KEGG's general ones. This genome's genes are matched to them by orthology.
Class: Pathway map

## Glycolysis, core module involving three-carbon compounds (module M00002, complete in this genome)
Step 1: Glycerone phosphate <=> D-Glyceraldehyde 3-phosphate. D-Glyceraldehyde 3-phosphate <=> Glycerone phosphate (R01015, EC 5.3.1.1). Catalysed by triosephosphate isomerase (TIM): CWO85_02750.
Step 2: D-Glyceraldehyde 3-phosphate <=> 3-Phospho-D-glyceroyl phosphate. D-Glyceraldehyde 3-phosphate + Orthophosphate + NAD+ <=> 3-Phospho-D-glyceroyl phosphate + NADH + H+ (R01061, EC 1.2.1.12). Catalysed by glyceraldehyde 3-phosphate dehydrogenase (phosphorylating): gap (CWO85_02270).
Step 3: 3-Phospho-D-glyceroyl phosphate <=> 3-Phospho-D-glycerate. ATP + 3-Phospho-D-glycerate <=> ADP + 3-Phospho-D-glyceroyl phosphate (R01512, EC 2.7.2.3). Catalysed by phosphoglycerate kinase: pgk (CWO85_02265).
Step 4: 3-Phospho-D-glycerate <=> 2-Phospho-D-glycerate. 2-Phospho-D-glycerate <=> 3-Phospho-D-glycerate (R01518, EC 5.4.2.12). Catalysed by 2,3-bisphosphoglycerate-independent phosphoglycerate mutase: CWO85_02255.
Step 5: 2-Phospho-D-glycerate <=> Phosphoenolpyruvate. 2-Phospho-D-glycerate <=> Phosphoenolpyruvate + H2O (R00658, EC 4.2.1.11). Catalysed by enolase 1/2/3: CWO85_02250.
Step 6: Phosphoenolpyruvate <=> Pyruvate. ATP + Pyruvate <=> ADP + Phosphoenolpyruvate (R00200, EC 2.7.1.40). Catalysed by pyruvate kinase: pyk (CWO85_02800).

## Phosphatidylethanolamine (PE) biosynthesis, PA => PS => PE (module M00093, complete in this genome)
Step 1: Phosphatidate <=> CDP-diacylglycerol. CTP + Phosphatidate <=> Diphosphate + CDP-diacylglycerol (R01799, EC 2.7.7.41). Catalysed by phosphatidate cytidylyltransferase: CWO85_00365.
Step 2: CDP-diacylglycerol <=> Phosphatidylserine. CDP-diacylglycerol + L-Serine <=> CMP + Phosphatidylserine (R01800, EC 2.7.8.8). Catalysed by CDP-diacylglycerol---serine O-phosphatidyltransferase: CWO85_00550.
Step 3: Phosphatidylserine <=> Phosphatidylethanolamine. Phosphatidylserine <=> Phosphatidylethanolamine + CO2 (R02055, EC 4.1.1.65). Catalysed by phosphatidylserine decarboxylase: CWO85_00555.

## Glycolysis (Embden-Meyerhof pathway), glucose => pyruvate (module M00001, partly present)
Step 1: alpha-D-Glucose <=> alpha-D-Glucose 6-phosphate. Reaction R01786 or R02189 or R09085. No gene is listed for this step.
Step 2: alpha-D-Glucose 6-phosphate <=> D-Fructose 6-phosphate (R13199, EC 5.3.1.9). Catalysed by glucose-6-phosphate isomerase: CWO85_01610.
Step 3: D-Fructose 6-phosphate <=> D-Fructose 1,6-bisphosphate. ATP + D-Fructose 6-phosphate <=> ADP + D-Fructose 1,6-bisphosphate (R00756, EC 2.7.1.11). Catalysed by 6-phosphofructokinase 1: CWO85_02260.
Step 4: D-Fructose 1,6-bisphosphate <=> Glycerone phosphate + D-Glyceraldehyde 3-phosphate (R01068, EC 4.1.2.13). Catalysed by fructose-bisphosphate aldolase, class II: fba (CWO85_02275).
Step 5: Glycerone phosphate <=> D-Glyceraldehyde 3-phosphate. Reaction R01015 (CWO85_02750), as in step 1 of module M00002.
Step 6: D-Glyceraldehyde 3-phosphate <=> 3-Phospho-D-glyceroyl phosphate. Reaction R01061 (gap), as in step 2 of module M00002.
Step 7: 3-Phospho-D-glyceroyl phosphate <=> 3-Phospho-D-glycerate. Reaction R01512 (pgk), as in step 3 of module M00002.
Step 8: 3-Phospho-D-glycerate <=> 2-Phospho-D-glycerate. Reaction R01518 (CWO85_02255), as in step 4 of module M00002.
Step 9: 2-Phospho-D-glycerate <=> Phosphoenolpyruvate. Reaction R00658 (CWO85_02250), as in step 5 of module M00002.
Step 10: Phosphoenolpyruvate <=> Pyruvate. Reaction R00200 (pyk), as in step 6 of module M00002.

## Pyrimidine ribonucleotide biosynthesis, UMP => UDP/UTP,CDP/CTP (module M00052, partly present)
Step 1: UMP <=> UDP. ATP + UMP <=> ADP + UDP (R00158, EC 2.7.4.22). Catalysed by uridylate kinase: CWO85_00375.
Step 2: UDP <=> UTP. Reaction R00156. No gene is listed for this step.
Step 3: UTP <=> CTP. ATP + UTP + Ammonia <=> ADP + Orthophosphate + CTP (R00571, EC 6.3.4.2). Catalysed by CTP synthase: pyrG (CWO85_00560). Alternatively: ATP + UTP + L-Glutamine + H2O <=> ADP + Orthophosphate + CTP + L-Glutamate (R00573, EC 6.3.4.2). Catalysed by CTP synthase: pyrG.
Step 4: CTP <=> CDP. Reaction R00570. No gene is listed for this step.

## Further reactions
* D-Erythrose 4-phosphate + Glycerone phosphate <=> Sedoheptulose 1,7-bisphosphate. Sedoheptulose 1,7-bisphosphate <=> Glycerone phosphate + D-Erythrose 4-phosphate (R01829, EC 4.1.2.13). Catalysed by fructose-bisphosphate aldolase, class II: fba.
* L-Methionine <=> S-Adenosyl-L-methionine. Orthophosphate + Diphosphate + S-Adenosyl-L-methionine <=> ATP + L-Methionine + H2O (R00177, EC 2.5.1.6). Catalysed by S-adenosylmethionine synthetase: CWO85_00280.
* Glycine <=> L-Serine. 5,10-Methylenetetrahydrofolate + Glycine + H2O <=> Tetrahydrofolate + L-Serine (R00945, EC 2.1.2.1). Catalysed by glycine hydroxymethyltransferase: glyA (CWO85_01350).
* alpha-D-Glucose 6-phosphate <=> beta-D-Glucose 6-phosphate (R02739, EC 5.3.1.9). Catalysed by glucose-6-phosphate isomerase: CWO85_01610.
* L-Glutamate <=> L-Glutamyl-tRNA(Glu). tRNA(Glu) + L-Glutamate + ATP <=> L-Glutamyl-tRNA(Glu) + Diphosphate + AMP (R05578, EC 6.1.1.24). Catalysed by nondiscriminating glutamyl-tRNA synthetase: gltX (CWO85_02360).
* Deamino-NAD+ <=> NAD+. ATP + Deamino-NAD+ + L-Glutamine + H2O <=> AMP + Diphosphate + NAD+ + L-Glutamate (R00257, EC 6.3.5.1). Catalysed by NAD+ synthase (glutamine-hydrolysing): CWO85_01880.
* ADP <=> dADP. dADP + Thioredoxin disulfide + H2O <=> Thioredoxin + ADP (R02017, EC 1.17.4.1). Catalysed by ribonucleoside-diphosphate reductase alpha chain: CWO85_01355.
* GDP <=> dGDP. dGDP + Thioredoxin disulfide + H2O <=> GDP + Thioredoxin (R02019, EC 1.17.4.1). Catalysed by ribonucleoside-diphosphate reductase alpha chain: CWO85_01355.
* CDP <=> dCDP. dCDP + Thioredoxin disulfide + H2O <=> Thioredoxin + CDP (R02024, EC 1.17.4.1). Catalysed by ribonucleoside-diphosphate reductase alpha chain: CWO85_01355.
* UDP <=> dUDP. dUDP + Thioredoxin disulfide + H2O <=> Thioredoxin + UDP (R02018, EC 1.17.4.1). Catalysed by ribonucleoside-diphosphate reductase alpha chain: CWO85_01355.
* Anthraniloyl-CoA <=> 2-Methylquinolin-4-ol. Anthraniloyl-CoA + 2 Malonyl-CoA <=> 2-Methylquinolin-4-ol + 3 CO2 + 3 CoA (R12049, EC 2.3.1.-). Catalysed by acyl carrier protein: CWO85_00180.
* Acetyl phosphate <=> Acetyl-CoA. Acetyl-CoA + Orthophosphate <=> CoA + Acetyl phosphate (R00230, EC 2.3.1.8). Catalysed by putative phosphotransacetylase: CWO85_01945.
* Thiamin monophosphate <=> Thiamine. Thiamin monophosphate + H2O <=> Thiamine + Orthophosphate (R02135, EC 3.1.3.100). Catalysed by ribosome biogenesis GTPase / thiamine phosphate phosphatase: rsgA (CWO85_02480).
* dUTP <=> dUMP. dUTP + H2O <=> dUMP + Diphosphate (R02100, EC 3.6.1.23). Catalysed by dUTP diphosphatase: CWO85_00390.
* dTMP <=> dTDP. ATP + dTMP <=> ADP + dTDP (R02094, EC 2.7.4.9). Catalysed by dTMP kinase: tmk (CWO85_00825), tmk (CWO85_00915), tmk (CWO85_01540), tmk (CWO85_02100), tmk (CWO85_03105).
* AMP <=> ADP. ATP + AMP <=> 2 ADP (R00127, EC 2.7.4.3). Catalysed by adenylate kinase: CWO85_00595.
* GMP <=> GDP. ATP + GMP <=> ADP + GDP (R00332, EC 2.7.4.8). Catalysed by guanylate kinase: CWO85_00170.
* Octanoic acid <=> [Lipoyl-carrier protein E2]-N6-octanoyl-L-lysine. ATP + Octanoic acid + Lipoyl-carrier protein E2 <=> [Lipoyl-carrier protein E2]-N6-octanoyl-L-lysine + AMP + Diphosphate (R12429, EC 6.3.1.20). Catalysed by lipoate---protein ligase: CWO85_01680.
* CoA <=> Acyl-carrier protein. CoA + Apo-[acyl-carrier protein] <=> Adenosine 3',5'-bisphosphate + Acyl-carrier protein (R01625, EC 2.7.8.7). Catalysed by holo-[acyl-carrier protein] synthase: CWO85_03535.
* Propanoyl-CoA <=> Propanoyl phosphate. Propanoyl-CoA + Orthophosphate <=> Propanoyl phosphate + CoA (R00921, EC 2.3.1.8). Catalysed by putative phosphotransacetylase: CWO85_01945.
* Pyruvate <=> (S)-Lactate. (S)-Lactate + NAD+ <=> Pyruvate + NADH + H+ (R00703, EC 1.1.1.27). Catalysed by L-lactate dehydrogenase: CWO85_02735.
* Phosphoenolpyruvate <=> Pyruvate. Nucleoside triphosphate + Pyruvate <=> NDP + Phosphoenolpyruvate (R02320, EC 2.7.1.40). Catalysed by pyruvate kinase: pyk.
* GTP <=> Guanosine 3'-diphosphate 5'-triphosphate. ATP + GTP <=> AMP + Guanosine 3'-diphosphate 5'-triphosphate (R00429, EC 2.7.6.5). Catalysed by GTP diphosphokinase / guanosine-3',5'-bis(diphosphate) 3'-diphosphatase: CWO85_01890.
* Guanosine 3',5'-bis(diphosphate) <=> GDP. Guanosine 3',5'-bis(diphosphate) + H2O <=> GDP + Diphosphate (R00336, EC 3.1.7.2). Catalysed by GTP diphosphokinase / guanosine-3',5'-bis(diphosphate) 3'-diphosphatase: CWO85_01890.
* GDP <=> GTP. GTP + Pyruvate <=> GDP + Phosphoenolpyruvate (R00430, EC 2.7.1.40). Catalysed by pyruvate kinase: pyk.
* dATP <=> dADP. dATP + Pyruvate <=> dADP + Phosphoenolpyruvate (R01138, EC 2.7.1.40). Catalysed by pyruvate kinase: pyk.
* dADP <=> dAMP. ATP + dAMP <=> ADP + dADP (R01547, EC 2.7.4.3). Catalysed by adenylate kinase: CWO85_00595.
* Dimethylallyl diphosphate <=> tRNA containing 6-isopentenyladenosine. Dimethylallyl diphosphate + tRNA adenine <=> Diphosphate + tRNA containing 6-isopentenyladenosine (R01122, EC 2.5.1.75). Catalysed by tRNA dimethylallyltransferase: miaA (CWO85_02960).
* D-Fructose 1-phosphate <=> Glycerone phosphate. D-Fructose 1-phosphate <=> Glycerone phosphate + D-Glyceraldehyde (R02568, EC 4.1.2.13). Catalysed by fructose-bisphosphate aldolase, class II: fba.
* dUDP <=> dUMP. ATP + dUMP <=> ADP + dUDP (R02098, EC 2.7.4.9). Catalysed by dTMP kinase: tmk.
* L-Serine <=> 5,10-Methylenetetrahydromethanopterin. L-Serine + 5,6,7,8-Tetrahydromethanopterin <=> 5,10-Methylenetetrahydromethanopterin + Glycine + H2O (R09099, EC 2.1.2.1). Catalysed by glycine hydroxymethyltransferase: glyA.
* Thiamin diphosphate <=> Thiamin monophosphate. Thiamin diphosphate + H2O <=> Thiamin monophosphate + Orthophosphate (R00615, EC 3.6.1.-). Catalysed by ribosome biogenesis GTPase / thiamine phosphate phosphatase: rsgA.
* Thiamin diphosphate <=> Thiamin triphosphate. Thiamin diphosphate + ADP <=> Thiamin triphosphate + AMP (R11319, EC 2.7.4.3). Catalysed by adenylate kinase: CWO85_00595.
* Sucrose <=> D-Glucose 1-phosphate. Sucrose + Orthophosphate <=> D-Fructose + D-Glucose 1-phosphate (R00803, EC 2.4.1.7). Catalysed by sucrose phosphorylase: gtfA (CWO85_02970).
* dGDP <=> dGTP. dGTP + Pyruvate <=> dGDP + Phosphoenolpyruvate (R01858, EC 2.7.1.40). Catalysed by pyruvate kinase: pyk.
* dGDP <=> dGMP. ATP + dGMP <=> ADP + dGDP (R02090, EC 2.7.4.8). Catalysed by guanylate kinase: CWO85_00170.
* Thymidine <=> dTMP. ATP + Thymidine <=> ADP + dTMP (R01567, EC 2.7.1.21). Catalysed by thymidine kinase: CWO85_01340.
* D-Tagatose 6-phosphate <=> D-Tagatose 1,6-bisphosphate. D-Tagatose 6-phosphate + ATP <=> D-Tagatose 1,6-bisphosphate + ADP (R03236, EC 2.7.1.11). Catalysed by 6-phosphofructokinase 1: CWO85_02260.
* D-Tagatose 6-phosphate <=> D-Tagatose 1,6-bisphosphate. CTP + D-Tagatose 6-phosphate <=> CDP + D-Tagatose 1,6-bisphosphate (R03237, EC 2.7.1.11). Catalysed by 6-phosphofructokinase 1: CWO85_02260.
* D-Tagatose 6-phosphate <=> D-Tagatose 1,6-bisphosphate. UTP + D-Tagatose 6-phosphate <=> UDP + D-Tagatose 1,6-bisphosphate (R03238, EC 2.7.1.11). Catalysed by 6-phosphofructokinase 1: CWO85_02260.
* D-Tagatose 6-phosphate <=> D-Tagatose 1,6-bisphosphate. ITP + D-Tagatose 6-phosphate <=> IDP + D-Tagatose 1,6-bisphosphate (R03239, EC 2.7.1.11). Catalysed by 6-phosphofructokinase 1: CWO85_02260.
* 3'-Phosphoadenylyl sulfate <=> Adenylyl sulfate. 3'-Phosphoadenylyl sulfate + H2O <=> Adenylyl sulfate + Orthophosphate (R00508, EC 3.1.3.7). Catalysed by bifunctional oligoribonuclease and PAP phosphatase NrnA: CWO85_01650.
* sn-Glycerol 3-phosphate <=> Glycerone phosphate. sn-Glycerol 3-phosphate + NAD+ <=> Glycerone phosphate + NADH + H+ (R00842, EC 1.1.1.94). Catalysed by glycerol-3-phosphate dehydrogenase (NAD(P)+): CWO85_00265.
* sn-Glycerol 3-phosphate <=> Glycerone phosphate. sn-Glycerol 3-phosphate + NADP+ <=> Glycerone phosphate + NADPH + H+ (R00844, EC 1.1.1.94). Catalysed by glycerol-3-phosphate dehydrogenase (NAD(P)+): CWO85_00265.
* sn-Glycerol 3-phosphate <=> 1-Acyl-sn-glycerol 3-phosphate. Acyl phosphate + sn-Glycerol 3-phosphate <=> 1-Acyl-sn-glycerol 3-phosphate + Orthophosphate (R12241, EC 2.3.1.275). Catalysed by acyl phosphate:glycerol-3-phosphate acyltransferase: plsY (CWO85_00240).
* Phosphatidylglycerophosphate <=> Phosphatidylglycerol. Phosphatidylglycerophosphate + H2O <=> Phosphatidylglycerol + Orthophosphate (R02029, EC 3.1.3.27). Catalysed by phosphatidylglycerophosphatase: CWO85_01065.
* D-Glucose 6-phosphate <=> D-Fructose 6-phosphate (R00771, EC 5.3.1.9). Catalysed by glucose-6-phosphate isomerase: CWO85_01610.
* Cys-Gly <=> Glycine + L-Cysteine. Cys-Gly + H2O <=> L-Cysteine + Glycine (R00899, EC 3.4.11.1). Catalysed by leucyl aminopeptidase: CWO85_03140.
* R-S-Cysteinylglycine <=> S-Substituted L-cysteine. R-S-Cysteinylglycine + H2O <=> S-Substituted L-cysteine + Glycine (R04951, EC 3.4.11.1). Catalysed by leucyl aminopeptidase: CWO85_03140.
* Deoxyuridine <=> dUMP. ATP + Deoxyuridine <=> ADP + dUMP (R02099, EC 2.7.1.21). Catalysed by thymidine kinase: CWO85_01340.
* beta-D-Fructose 6-phosphate <=> alpha-D-Glucose 6-phosphate. alpha-D-Glucose 6-phosphate <=> beta-D-Fructose 6-phosphate (R02740, EC 5.3.1.9). Catalysed by glucose-6-phosphate isomerase: CWO85_01610.
* 3-Mercaptolactate <=> Mercaptopyruvate. 3-Mercaptolactate + NAD+ <=> Mercaptopyruvate + NADH + H+ (R03104, EC 1.1.1.27). Catalysed by L-lactate dehydrogenase: CWO85_02735.
* 2',3'-Cyclic AMP <=> 3'-AMP. 2',3'-Cyclic AMP + H2O <=> 3'-AMP (R03537, EC 3.1.4.16). Catalysed by 2',3'-cyclic-nucleotide 2'-phosphodiesterase: CWO85_02955.
* 2',3'-Cyclic UMP <=> 3'-UMP. 2',3'-Cyclic UMP + H2O <=> 3'-UMP (R03538, EC 3.1.4.16). Catalysed by 2',3'-cyclic-nucleotide 2'-phosphodiesterase: CWO85_02955.
* L-Selenocysteine <=> L-Alanine + Hydrogen selenide. L-Selenocysteine + Reduced acceptor <=> Hydrogen selenide + L-Alanine + Acceptor (R03599, EC 4.4.1.16). Catalysed by cysteine desulfurase / selenocysteine lyase: CWO85_01025.
* Glutaminyl-tRNA <=> L-Glutamine. ATP + L-Glutamine + tRNA(Gln) <=> AMP + Diphosphate + Glutaminyl-tRNA (R03652, EC 6.1.1.18). Catalysed by glutaminyl-tRNA synthetase: glnS (CWO85_02315).
* L-Glutamyl-tRNA(Gln) <=> L-Glutamate. ATP + L-Glutamate + tRNA(Gln) <=> AMP + Diphosphate + L-Glutamyl-tRNA(Gln) (R03651, EC 6.1.1.24). Catalysed by nondiscriminating glutamyl-tRNA synthetase: gltX.
* 2',3'-Cyclic CMP <=> 3'-CMP. 2',3'-Cyclic CMP + H2O <=> 3'-CMP (R03929, EC 3.1.4.16). Catalysed by 2',3'-cyclic-nucleotide 2'-phosphodiesterase: CWO85_02955.
* 2',3'-Cyclic GMP <=> Guanosine 3'-phosphate. 2',3'-Cyclic GMP + H2O <=> Guanosine 3'-phosphate (R05135, EC 3.1.4.16). Catalysed by 2',3'-cyclic-nucleotide 2'-phosphodiesterase: CWO85_02955.
* (R)-Lipoate <=> Lipoyl-AMP. ATP + (R)-Lipoate <=> Diphosphate + Lipoyl-AMP (R07770, EC 6.3.1.20). Catalysed by lipoate---protein ligase: CWO85_01680.
* (R)-Lipoate <=> Enzyme N6-(lipoyl)lysine. ATP + (R)-Lipoate + [Lipoyl-carrier protein]-L-lysine <=> Protein N6-(lipoyl)lysine + AMP + Diphosphate (R11143, EC 6.3.1.20). Catalysed by lipoate---protein ligase: CWO85_01680.
* Acyl-[acyl-carrier protein] <=> Acyl phosphate. Acyl-[acyl-carrier protein] + Orthophosphate <=> Acyl phosphate + Acyl-carrier protein (R12240, EC 2.3.1.274). Catalysed by phosphate acyltransferase: CWO85_00580.
* (R)-Lipoate <=> Lipoylprotein. ATP + (R)-Lipoate + Glycine cleavage system H <=> Lipoylprotein + AMP + Diphosphate (R12433, EC 6.3.1.20). Catalysed by lipoate---protein ligase: CWO85_01680.
* Dihydrolipoate <=> Dihydrolipoyl-AMP. ATP + Dihydrolipoate <=> Dihydrolipoyl-AMP + Diphosphate (R12434). Catalysed by lipoate---protein ligase: CWO85_01680.

## Modules complete in this genome
* Glycolysis, core module involving three-carbon compounds (M00002)
* Phosphatidylethanolamine (PE) biosynthesis, PA => PS => PE (M00093)

## Related pathways
* Glycolysis / Gluconeogenesis; Pentose phosphate pathway; Fructose and mannose metabolism; Purine metabolism; Pyrimidine metabolism; Glycine, serine and threonine metabolism; Cysteine and methionine metabolism; Glutathione metabolism; Starch and sucrose metabolism; Glycerolipid metabolism; Glycerophospholipid metabolism; Pyruvate metabolism; Propanoate metabolism; Methane metabolism; Carbon fixation by Calvin cycle; Thiamine metabolism; Lipoic acid metabolism
